SRR9206171.asm1 (Gibbons-Lab/2021_microbiome_course_data): Fatty acid synthesis
Organism: an organism or community that the file does not name
4 reactions and 6 genes.
The model file names no subsystems; reactions are grouped by the subsystem or pathway that their identifiers have in BiGG, VMH, KEGG or MetaCyc, so a group may be only a fragment of its pathway.

reaction | equation | compartment | EC | gene rule | PMID
FASC141ACP: Fatty acid biosynthesis (n-C14:1) | Dodecanoyl-ACP (n-C12:0ACP) + 2 H+ + Malonyl-[acyl-carrier protein] + NADPH → Acyl carrier protein + CO2 + H2O + NADP+ + Cis-tetradec-7-enoyl-[acyl-carrier protein] (n-C14:1) | cytosol | - | (k141_20_20 and k141_26_83 and k141_36_22) or (k141_20_20 and k141_26_83 and k141_31_57 and k141_36_22) | -
KAS13: B-ketoacyl synthetase (octadecanoate) | Acetyl-CoA + 23 H+ + 8 Malonyl CoA + 16 NADPH → 8 CO2 + 9 CoA + 7 H2O + 16 NADP+ + Octadecanoate (n-C18:0) | cytosol | 2.3.1.41 | (k141_26_83 and k141_31_57 and k141_36_22 and k141_56_33) or (k141_26_83 and k141_31_57 and k141_36_22 and k141_50_165 and k141_56_33) | -
KAS17: B-ketoacyl synthetase (n-C18:1) | Acetyl-CoA + 22 H+ + 8 Malonyl CoA + 15 NADPH → 8 CO2 + 9 CoA + 7 H2O + 15 NADP+ + Octadecenoate (n-C18:1) | cytosol | - | (k141_26_83 and k141_31_57 and k141_36_22 and k141_56_33) or (k141_26_83 and k141_31_57 and k141_36_22 and k141_50_165 and k141_56_33) | -
KAS7: B-ketoacyl synthetase (n-C16:1) | Acetyl-CoA + 19 H+ + 7 Malonyl CoA + 13 NADPH → 7 CO2 + 8 CoA + 6 H2O + Hexadecenoate (n-C16:1) + 13 NADP+ | cytosol | - | (k141_26_83 and k141_31_57 and k141_36_22 and k141_56_33) or (k141_26_83 and k141_31_57 and k141_36_22 and k141_50_165 and k141_56_33) | -